Pentose phosphate pathway in Escherichia coli (genome 562.48216)
Subsystem of BiGGr 562_48216, a genome-scale metabolic model of Escherichia coli (genome 562.48216). It holds 12 reactions and 14 genes.
The model file names no subsystems; reactions are grouped by the subsystem or pathway that their identifiers have in BiGG, VMH, KEGG or MetaCyc, so a group may be only a fragment of its pathway.

1. glucose 6-phosphate dehydrogenase, EC 1.1.1.363, 1.1.1.49
   D-glucopyranose 6-phosphate(2-) + NADP(3-) <-> 6-O-phosphonato-D-glucono-1,5-lactone(2-) + hydron + NADPH(4-)  (cytosol)
   Genes: DMHIMHME_02015

2. 6-phosphogluconolactonase, EC 3.1.1.31
   6-O-phosphonato-D-glucono-1,5-lactone(2-) + H2O -> 6-phosphonatooxy-D-gluconate + hydron  (cytosol)
   Genes: DMHIMHME_03229

3. 6-phosphogluconate dehydratase, EC 4.2.1.12
   6-phosphonatooxy-D-gluconate -> 2-dehydro-3-deoxy-6-phosphonato-D-gluconate(3-) + H2O  (cytosol)
   Genes: DMHIMHME_02016

4. 2-dehydro-3-deoxy-phosphogluconate aldolase, EC 4.1.2.14, 4.1.2.55
   2-dehydro-3-deoxy-6-phosphonato-D-gluconate(3-) -> glyceraldehyde 3-phosphate(2-) + pyruvate  (cytosol)
   Genes: DMHIMHME_02017

5. transaldolase, EC 2.2.1.2
   glyceraldehyde 3-phosphate(2-) + sedoheptulose 7-phosphate(2-) <-> D-erythrose 4-phosphate(2-) + beta-D-fructofuranose 6-phosphate(2-)  (cytosol)
   Genes: DMHIMHME_03974 or DMHIMHME_01331

6. Sedoheptulose 1,7-bisphosphate D-glyceraldehyde-3-phosphate-lyase, EC 4.1.2, 4.1.2.13
   sedoheptulose 1,7-bisphosphate(4-) <-> glycerone phosphate(2-) + D-erythrose 4-phosphate(2-)  (cytosol)
   Genes: DMHIMHME_00906

7. transketolase, EC 2.2.1.1
   D-erythrose 4-phosphate(2-) + D-xylulose 5-phosphate(2-) <-> beta-D-fructofuranose 6-phosphate(2-) + glyceraldehyde 3-phosphate(2-)  (cytosol)
   Genes: DMHIMHME_00891 or DMHIMHME_01330

8. transketolase, EC 2.2.1.1
   D-ribofuranose 5-phosphate(2-) + D-xylulose 5-phosphate(2-) <-> glyceraldehyde 3-phosphate(2-) + sedoheptulose 7-phosphate(2-)  (cytosol)
   Genes: DMHIMHME_00891 or DMHIMHME_01330

9. phosphofructokinase (s7p), EC 2.7.1, 2.7.1.11
   ATP(4-) + sedoheptulose 7-phosphate(2-) -> ADP(3-) + hydron + sedoheptulose 1,7-bisphosphate(4-)  (cytosol)
   Genes: DMHIMHME_04569

10. phosphogluconate dehydrogenase, EC 1.1.1.351, 1.1.1.44
   6-phosphonatooxy-D-gluconate + NADP(3-) -> CO2 + NADPH(4-) + D-ribulose 5-phosphate(2-)  (cytosol)
   Genes: DMHIMHME_01736

11. ribulose 5-phosphate 3-epimerase, EC 5.1.3.1
   D-ribulose 5-phosphate(2-) <-> D-xylulose 5-phosphate(2-)  (cytosol)
   Genes: DMHIMHME_00335

12. ribose-5-phosphate isomerase, EC 5.3.1.6
   D-ribofuranose 5-phosphate(2-) <-> D-ribulose 5-phosphate(2-)  (cytosol)
   Genes: DMHIMHME_00916 or DMHIMHME_04362

Genes: DMHIMHME_04569, DMHIMHME_02017, DMHIMHME_03229, DMHIMHME_00335, DMHIMHME_03974, DMHIMHME_01331, DMHIMHME_00891, DMHIMHME_01330, DMHIMHME_02016, DMHIMHME_01736, DMHIMHME_02015, DMHIMHME_00906, DMHIMHME_00916, DMHIMHME_04362